Pathway: Drug metabolism - other enzymes - Streptococcus sp. KHUD_012
KEGG pathway stkd00983
Organism: Streptococcus sp. KHUD_012
Derived from the reference map by orthology, which does not show that the pathway is active here.
Only part of this genome's gene assignments is listed here.
Class: Metabolism > Xenobiotics biodegradation and metabolism

Reactions
* 5-Fluorouridine => 5-Fluorouridine monophosphate. 5-Fluorouridine + ATP <=> 5-Fluorouridine monophosphate + ADP (R08232, EC 2.7.1.48). Catalysed by uridine kinase: udk (ABVF55_04815).
* 6-Methylmercaptopurine => 6-Methylthiopurine 5'-monophosphate ribonucleotide. 6-Methylmercaptopurine + 5-Phospho-alpha-D-ribose 1-diphosphate <=> 6-Methylthiopurine 5'-monophosphate ribonucleotide + Diphosphate (R08238, EC 2.4.2.8). Catalysed by hypoxanthine phosphoribosyltransferase: hpt (ABVF55_01290).
* Mercaptopurine (INN) => 6-Thioinosine-5'-monophosphate. 6-Mercaptopurine + 5-Phospho-alpha-D-ribose 1-diphosphate <=> 6-Thioinosine-5'-monophosphate + Diphosphate (R08237, EC 2.4.2.8). Catalysed by hypoxanthine phosphoribosyltransferase: hpt.
* 6-Thioxanthine 5'-monophosphate => 6-Thioguanosine monophosphate. 6-Thioxanthine 5'-monophosphate + ATP + L-Glutamine + H2O <=> 6-Thioguanosine monophosphate + AMP + Diphosphate + L-Glutamate (R08244, EC 6.3.5.2). Catalysed by GMP synthase (glutamine-hydrolysing): guaA (ABVF55_06095).
* Tioguanine (INN) => 6-Thioguanosine monophosphate. Thioguanine + 5-Phospho-alpha-D-ribose 1-diphosphate <=> 6-Thioguanosine monophosphate + Diphosphate (R08245, EC 2.4.2.8). Catalysed by hypoxanthine phosphoribosyltransferase: hpt.
